AGORA 1.03 Gordonia terrae C-6: Lysine metabolism
Organism: Gordonia terrae C-6
9 reactions and 6 genes.

- N2-Acetyl-L-aminoadipyl-delta-phosphate + NADPH => N2-Acetyl-L-aminoadipate semialdehyde + NADP+ + phosphate in the cytosol. Lysine biosynthesis AAA pathway 2/AcetylCoA to Lysine, encoded by g.31992.CDS.3844.
- 2,3-Dihydrodipicolinate + H+ + NADPH <=> NADP+ + 2,3,4,5-Tetrahydrodipicolinate in the cytosol. Dihydrodipicolinate reductase (NADPH), reversible, no gene assigned.
- LL-2,6-Diaminoheptanedioate + 2-Oxoglutarate <=> L-glutamate(1-) + H2O + H+ + 2,3,4,5-Tetrahydrodipicolinate in the cytosol. L,L-diaminopimelate aminotransferase, no gene assigned.
- 2-Oxoglutarate + N-Succinyl-LL-2,6-diaminoheptanedioate <=> L-glutamate(1-) + N-Succinyl-2-L-amino-6-oxoheptanedioate in the cytosol. succinyldiaminopimelate transaminase (EC 2.6.1.17), encoded by g.31992.CDS.838.
- H2O + Succinyl-CoA + 2,3,4,5-Tetrahydrodipicolinate => CoA + N-Succinyl-2-L-amino-6-oxoheptanedioate in the cytosol. tetrahydrodipicolinate succinylase (EC 2.3.1.117), encoded by ((g.31992.CDS.396)) or ((g.31992.CDS.396)).
- L-2-Amino-6-oxopimelate => H2O + H+ + 2,3,4,5-Tetrahydrodipicolinate in the cytosol. L-2-Amino-6-oxopimelate conversion to 2,3,4,5-Tetrahydrodipicolinate (spontaneous), encoded by unknown gene.
- H2O + N-Succinyl-LL-2,6-diaminoheptanedioate => LL-2,6-Diaminoheptanedioate + Succinate in the cytosol. succinyl-diaminopimelate desuccinylase (EC 3.5.1.18), encoded by g.31992.CDS.193.
- LL-2,6-Diaminoheptanedioate <=> meso-2,6-Diaminoheptanedioate in the cytosol. diaminopimelate epimerase (EC 5.1.1.7), encoded by g.31992.CDS.833.
- meso-2,6-Diaminoheptanedioate + H+ => CO2 + L-lysinium(1+) in the cytosol. diaminopimelate decarboxylase (EC 4.1.1.20), encoded by g.31992.CDS.2718.

Genes: g.31992.CDS.3844, g.31992.CDS.2718, g.31992.CDS.833, g.31992.CDS.193, g.31992.CDS.838, g.31992.CDS.396